One subsystem of AGORA2 Streptococcus agalactiae GB00264, a genome-scale metabolic model of Streptococcus agalactiae GB00264, version 2.01: 6 reactions and 6 genes.

- 5-hydroxy-L-tryptophan + H+ -> CO2 + Serotonin in the cytosol. 5-Hydroxy-L-Tryptophan Decarboxy-Lyase (EC 4.1.1.28), encoded by WP_000019267.1 or SAG0322_RS117500. MetaNetX MNXR95078.
- 5-hydroxykynurenine + H+ -> 5-Hydroxykynurenamine + CO2 in the cytosol. 5-Hydroxykynurenamine Decarboxy-Lyase (EC 4.1.1.28), encoded by SAG0322_RS117500 or WP_000019267.1. MetaNetX MNXR279.
- 2 Acetyl-CoA <-> Acetoacetyl-CoA + CoA in the cytosol. Acetyl Coenzyme A C-Acetyltransferase (EC 2.3.1.9), encoded by SAG0322_RS111295 or (WP_000796097.1 or SAG0322_RS111295). Rhea 21039; KEGG R00238; MetaNetX MNXR95194.
- 5-(beta-Formylethyl)-4,6-dihydroxypicolinate + H2O + NADP+ <-> 5-(beta-Carboxyethyl)-4,6-dihydroxypicolinate + 2 H+ + NADPH in the cytosol. 5-(2-Formylethyl)-4,6-dihydroxypicolinate: NADP+ Oxidoreductase, encoded by SAG0322_RS116320 or WP_000542450.1.
- 5-(beta-Formylethyl)-4,6-dihydroxypicolinate + H2O + NAD+ <-> 5-(beta-Carboxyethyl)-4,6-dihydroxypicolinate + 2 H+ + NADH in the cytosol. 5-(2-Formylethyl)-4,6-dihydroxypicolinate: NAD+ Oxidoreductase, encoded by SAG0322_RS116320 or WP_000542450.1.
- H+ + L-tryptophan -> CO2 + Tryptamine in the cytosol. L-Tryptophan Decarboxy-Lyase (EC 4.1.1.28), encoded by WP_000019267.1 or SAG0322_RS117500. Rhea 30342; KEGG R00685; MetaNetX MNXR101250.

Subsystem: Tryptophan metabolism